Sulfur cycle - Serratia bockelmannii K-L0007
KEGG pathway sboc01320
Organism: Serratia bockelmannii K-L0007
Derived from the reference map by orthology, which does not show that the pathway is active here.
Only part of this genome's gene assignments is listed here.
Class: Pathway map

Reactions:
Sulfate => Adenylyl sulfate. ATP + Sulfate <=> Diphosphate + Adenylyl sulfate (R00529, EC 2.7.7.4). Catalysed by sulfate adenylyltransferase subunit 2: cysD (ACSJLU_000794).
Adenylyl sulfate => 3'-Phosphoadenylyl sulfate. ATP + Adenylyl sulfate <=> ADP + 3'-Phosphoadenylyl sulfate (R00509, EC 2.7.1.25). Catalysed by adenylylsulfate kinase: cysC (ACSJLU_000796).
Sulfite => Hydrogen sulfide. Hydrogen sulfide + 3 NADP+ + 3 H2O <=> Sulfite + 3 NADPH + 3 H+ (R00858, EC 1.8.1.2). Catalysed by sulfite reductase (NADPH) flavoprotein alpha-component: cysJ (ACSJLU_000789); sulfite reductase (NADPH) hemoprotein beta-component: cysI (ACSJLU_000790).
